One subsystem of Path2Models BMID000000142000, a genome-scale metabolic model of Lactobacillus ruminis (strain ATCC 27782 / RF3): 73 reactions and 91 genes.
The model assigns no subsystems; reactions are grouped by the KEGG pathway of their KEGG reaction, so a group may be only a fragment of its pathway. Arrows are two-way because the pipeline did not curate directions.

1. ATP:pyruvate 2-O-phosphotransferase, EC 2.7.1.40
   pyruvate + ATP <-> H(+) + ADP + phosphoenolpyruvate  (intracellular)
   Genes: pyk [LRC_08170] or MetaCyc_GJVX_867_MONOMER

2. GTP:pyruvate 2-O-phosphotransferase, EC 2.7.1.40
   H(+) + pyruvate + GTP <-> H(+) + GDP(2-) + phosphoenolpyruvate  (intracellular)
   Genes: pyk [LRC_08170]

3. 2'-Deoxyguanosine 5'-diphosphate:oxidized-thioredoxin 2'-oxidoreductase, EC 1.17.4.1
   thioredoxin + GDP(2-) <-> thioredoxin disulfide + H2O + dGDP  (intracellular)
   Genes: nrdF [LRC_15420] or nrdE [LRC_15430] or MetaCyc_GJVX_1617_MONOMER or MetaCyc_GJVX_1618_MONOMER

4. ATP:dGMP phosphotransferase, EC 2.7.4.12, 2.7.4.8
   dGDP + ADP <-> ATP + dGMP(2-)  (intracellular)
   Genes: LRC_RS00955 [LRC_01820] or gmk [LRC_12250]

5. 2'-Deoxyguanosine 5'-triphosphate diphosphohydrolase, EC 3.5.4.25, 3.6.1.-, 3.6.1.19, 3.6.1.23, 3.6.1.55, 3.6.1.56
   H2O + dGTP(3-) <-> H(+) + diphosphate(3-) + dGMP(2-)  (intracellular)
   Genes: LRC_RS07220 [LRC_13910]

6. ATP:deoxyguanosine 5'-phosphotransferase, EC 2.7.1.113, 2.7.1.74
   H(+) + dGMP(2-) + ADP <-> ATP + 2'-deoxyguanosine  (intracellular)
   Genes: MetaCyc_GJVX_58_MONOMER or MetaCyc_GJVX_1191_MONOMER

7. Deoxyguanosine:orthophosphate ribosyltransferase, EC 2.4.2.1, 2.4.2.4
   guanine + 2-deoxy-alpha-D-ribose 1-phosphate(2-) <-> 2'-deoxyguanosine + phosphate  (intracellular)

8. 5-phosphoribosylamine:diphosphate phospho-alpha-D-ribosyltransferase (glutamate-amidating), EC 2.4.2.14
   H2O + L-glutamine zwitterion + 5-phosphoribosyl diphosphate <-> diphosphate(3-) + 5-phosphonato-D-ribosylaminium(1-) + L-glutamate  (intracellular)
   Genes: purF [LRC_11300] or MetaCyc_GJVX_1181_MONOMER

9. Xanthosine-5'-phosphate:L-glutamine amido-ligase (AMP-forming), EC 6.3.4.1, 6.3.5.2
   H2O + 5'-xanthylate(2-) + ATP + L-glutamine zwitterion <-> 2 H(+) + diphosphate(3-) + GMP(3-) + AMP + L-glutamate  (intracellular)
   Genes: guaA [LRC_18220] or MetaCyc_GJVX_916_MONOMER or MetaCyc_GJVX_1891_MONOMER

10. 5'-Phosphoribosylformylglycinamide:L-glutamine amido-ligase (ADP-forming), EC 6.3.5.3
   H2O + ATP + L-glutamine zwitterion + N(2)-formyl-N(1)-(5-phospho-D-ribosyl)glycinamide(2-) <-> H(+) + 2-(Formamido)-N1-(5-prime-phosphoribosyl)acetamidine + ADP + L-glutamate + phosphate  (intracellular)
   Genes: purL [LRC_11310] or purQ [LRC_11320] or purS [LRC_11330] or MetaCyc_GJVX_1182_MONOMER or MetaCyc_GJVX_1183_MONOMER or MetaCyc_GJVX_1184_MONOMER

11. 2-(Formamido)-N1-(5-phosphoribosyl)acetamidine cyclo-ligase (ADP-forming), EC 6.3.3.1
   H(+) + ATP + 2-(Formamido)-N1-(5-prime-phosphoribosyl)acetamidine <-> H(+) + 5-amino-1-(5-phosphonato-D-ribosyl)imidazol-3-ium + ADP + phosphate  (intracellular)
   Genes: purM [LRC_11290] or MetaCyc_GJVX_1180_MONOMER

12. 5-amino-1-(5-phospho-D-ribosyl)imidazole:carbon-dioxide ligase (ADP-forming), EC 6.3.4.18
   2 H(+) + 5-carboxylatoamino-1-(5-O-phosphonato-D-ribosyl)imidazole(3-) + ADP + phosphate <-> ATP + 5-amino-1-(5-phosphonato-D-ribosyl)imidazol-3-ium + bicarbonate  (intracellular)
   Genes: LRC_RS02695 [LRC_05000] or purK [LRC_11380] or MetaCyc_GJVX_1189_MONOMER

13. 1-(5-phospho-D-ribosyl)-5-amino-4-imidazolecarboxylate carboxy-lyase, EC 4.1.1.21
   2 H(+) + 5-amino-1-(5-phosphonato-D-ribosyl)imidazole-4-carboxylate <-> CO(2) + 5-amino-1-(5-phosphonato-D-ribosyl)imidazol-3-ium  (intracellular)
   Genes: MetaCyc_GJVX_1189_MONOMER

14. ATP:carbamate phosphotransferase, EC 2.7.2.2
   2 H(+) + carbamoyl phosphate(2-) + ADP <-> CO(2) + NH4(+) + ATP  (intracellular)

15. R04732, EC 4.1.1.-
   H(+) + CO(2) + 4-aminoimidazole <-> H(+) + 5-Amino-4-imidazole carboxylate  (intracellular)

16. R04857, EC 3.5.3.-
   H(+) + H(+) + H2O + 4-ureido-5-imidazole carboxylate <-> CO(2) + NH4(+) + 5-Amino-4-imidazole carboxylate  (intracellular)

17. inosine-5'-phosphate:NADP+ oxidoreductase (aminating), EC 1.6.6.8, 1.7.1.7
   2 H(+) + GMP(3-) + NADPH <-> IMP(2-) + NH4(+) + NADP(+)  (intracellular)
   Genes: LRC_RS04235 [LRC_07760] or MetaCyc_GJVX_827_MONOMER

18. IMP:L-aspartate ligase (GDP-forming), EC 6.3.4.4
   H(+) + IMP(2-) + L-aspartate(1-) + GTP <-> 2 H(+) + GDP(2-) + N(6)-(1,2-dicarboxylatoethyl)-AMP(4-) + phosphate  (intracellular)
   Genes: LRC_RS00165 [LRC_00320] or MetaCyc_GJVX_32_MONOMER

19. N6-(1,2-dicarboxyethyl)AMP AMP-lyase (fumarate-forming), EC 4.3.2.2
   AMP + fumarate(2-) <-> N(6)-(1,2-dicarboxylatoethyl)-AMP(4-)  (intracellular)
   Genes: purB [LRC_11370] or MetaCyc_GJVX_1188_MONOMER

20. ATP:GMP phosphotransferase, EC 2.7.4.8
   H(+) + GMP(3-) + ATP <-> GDP(2-) + ADP  (intracellular)
   Genes: LRC_RS00955 [LRC_01820] or gmk [LRC_12250] or MetaCyc_GJVX_184_MONOMER or MetaCyc_GJVX_1276_MONOMER

21. ATP:GDP phosphotransferase, EC 2.7.4.6, 2.7.4.8
   H(+) + GTP + ADP <-> ATP + GDP(2-)  (intracellular)
   Genes: pyk [LRC_08170] or MetaCyc_GJVX_313_MONOMER

22. guanosine-3',5'-bis(diphosphate) 3'-diphosphohydrolase, EC 3.1.7.2
   H(+) + guanosine 3',5'-bis(diphosphate) + H2O <-> diphosphate(3-) + GDP(2-)  (intracellular)
   Genes: MetaCyc_GJVX_1218_MONOMER

23. GTP phosphohydrolase, EC 3.6.1.15, 3.6.1.3, 3.6.1.5, 3.6.5.-, 3.6.5.1, 3.6.5.2, 3.6.5.3, 3.6.5.4, 3.6.5.5, 3.6.5.6, 3.6.5.n1
   H(+) + H2O + GTP <-> H(+) + GDP(2-) + phosphate  (intracellular)
   Genes: MetaCyc_GJVX_1112_MONOMER or MetaCyc_GJVX_1267_MONOMER or MetaCyc_GJVX_1444_MONOMER

24. ATP:polynucleotide adenylyltransferase, EC 2.7.7.19, 2.7.7.48, 2.7.7.6
   ATP + A 3'-phosphopolynucleotide <-> diphosphate(3-) + A 3'-phosphopolynucleotide  (intracellular)
   Genes: rpoB [LRC_02590] or rpoC [LRC_02600] or LRC_RS01600 [LRC_03010] or rpoE [LRC_04780] or rpoZ [LRC_12240]

25. GTP:RNA guanylyltransferase (DNA-directed), EC 2.7.7.48, 2.7.7.6
   A 3'-phosphopolynucleotide + GTP <-> diphosphate(3-) + A 3'-phosphopolynucleotide  (intracellular)
   Genes: rpoB [LRC_02590] or rpoC [LRC_02600] or LRC_RS01600 [LRC_03010] or rpoE [LRC_04780] or rpoZ [LRC_12240]

26. Deoxyadenosine 5'-triphosphate:DNA deoxynucleotidyltransferase (DNA-directed), EC 2.7.7.7
   diphosphate(3-) + DNA <-> dATP + DNA  (intracellular)
   Genes: dnaN [LRC_00020] or dnaX [LRC_05840] or holB [LRC_05900] or LRC_RS03510 [LRC_06570] or LRC_RS05350 [LRC_10110] or LRC_RS05470 [LRC_10350] or polA [LRC_10890] or holA [LRC_12550]

27. 2'-Deoxyadenosine 5'-triphosphate:oxydized-thioredoxin 2'-oxidoreductase, EC 1.17.4.2
   thioredoxin + ATP <-> thioredoxin disulfide + H2O + dATP  (intracellular)
   Genes: nrdD [LRC_07600]

28. dATP:pyruvate 2-O-phosphotransferase, EC 2.7.1.40
   pyruvate + dATP <-> H(+) + dADP + phosphoenolpyruvate  (intracellular)
   Genes: pyk [LRC_08170]

29. 2'-Deoxyadenosine 5'-diphosphate:oxidized-thioredoxin 2'-oxidoreductase, EC 1.17.4.1
   thioredoxin + ADP <-> thioredoxin disulfide + H2O + dADP  (intracellular)
   Genes: nrdF [LRC_15420] or nrdE [LRC_15430]

30. ATP:dAMP phosphotransferase, EC 2.7.4.11, 2.7.4.3
   dADP + ADP <-> ATP + dAMP  (intracellular)
   Genes: LRC_RS01575 [LRC_02970]

31. ATP:dADP phosphotransferase, EC 2.7.4.6
   ATP + dADP <-> dATP + ADP  (intracellular)
   Genes: pyk [LRC_08170] or MetaCyc_GJVX_313_MONOMER

32. 2'-Deoxyguanosine 5'-triphosphate:oxydized-thioredoxin 2'-oxidoreductase, EC 1.17.4.2
   thioredoxin + GTP <-> thioredoxin disulfide + H2O + dGTP(3-)  (intracellular)
   Genes: nrdD [LRC_07600]

33. Deoxyguanosine 5'-triphosphate:DNA deoxynucleotidyltransferase (DNA-directed), EC 2.7.7.7
   diphosphate(3-) + DNA <-> dGTP(3-) + DNA  (intracellular)
   Genes: dnaN [LRC_00020] or dnaX [LRC_05840] or holB [LRC_05900] or LRC_RS03510 [LRC_06570] or LRC_RS05350 [LRC_10110] or LRC_RS05470 [LRC_10350] or polA [LRC_10890] or holA [LRC_12550]

34. dGTP:pyruvate 2-O-phosphotransferase, EC 2.7.1.40
   pyruvate + dGTP(3-) <-> H(+) + dGDP + phosphoenolpyruvate  (intracellular)
   Genes: pyk [LRC_08170]

35. ATP:dGDP phosphotransferase, EC 2.7.4.6
   H(+) + ATP + dGDP <-> dGTP(3-) + ADP  (intracellular)
   Genes: pyk [LRC_08170] or MetaCyc_GJVX_313_MONOMER

36. AMP:diphosphate phospho-D-ribosyltransferase, EC 2.4.2.7, 2.4.2.8
   adenine + 5-phosphoribosyl diphosphate <-> diphosphate(3-) + AMP  (intracellular)
   Genes: LRC_RS05565 [LRC_10550] or MetaCyc_GJVX_1105_MONOMER

37. Xanthosine-5'-phosphate:ammonia ligase (AMP-forming), EC 6.3.4.1, 6.3.5.2
   2 H(+) + diphosphate(3-) + GMP(3-) + AMP <-> NH4(+) + 5'-xanthylate(2-) + ATP  (intracellular)
   Genes: guaA [LRC_18220] or MetaCyc_GJVX_1891_MONOMER

38. Guanine aminohydrolase, EC 3.5.4.3
   H(+) + H2O + guanine <-> NH4(+) + 9H-xanthine  (intracellular)

39. Adenosine aminohydrolase, EC 3.5.4.4
   H(+) + H2O + adenosine <-> NH4(+) + inosine  (intracellular)
   Genes: MetaCyc_GJVX_616_MONOMER

40. Deoxyadenosine aminohydrolase, EC 3.5.4.17, 3.5.4.4
   H(+) + H2O + 2'-deoxyadenosine <-> NH4(+) + 2'-deoxyinosine  (intracellular)
   Genes: MetaCyc_GJVX_616_MONOMER

41. Deoxyinosine:orthophosphate ribosyltransferase, EC 2.4.2.1, 2.4.2.4
   hypoxanthine + 2-deoxy-alpha-D-ribose 1-phosphate(2-) <-> phosphate + 2'-deoxyinosine  (intracellular)

42. XMP:pyrophosphate phosphoribosyltransferase, EC 2.4.2.22, 2.4.2.8
   9H-xanthine + 5-phosphoribosyl diphosphate <-> diphosphate(3-) + 5'-xanthylate(2-)  (intracellular)
   Genes: hpt [LRC_03550] or LRC_RS02685 [LRC_04980] or MetaCyc_GJVX_531_MONOMER

43. IMP:diphosphate phospho-D-ribosyltransferase, EC 2.4.2.8
   hypoxanthine + 5-phosphoribosyl diphosphate <-> diphosphate(3-) + IMP(2-)  (intracellular)
   Genes: hpt [LRC_03550] or MetaCyc_GJVX_371_MONOMER or MetaCyc_GJVX_531_MONOMER

44. IMP:NAD+ oxidoreductase, EC 1.1.1.205
   H(+) + NADH(2-) + 5'-xanthylate(2-) <-> IMP(2-) + H2O + NAD(+)  (intracellular)
   Genes: guaB [LRC_16360] or MetaCyc_GJVX_1710_MONOMER

45. Inosine 5'-triphosphate pyrophosphohydrolase, EC 3.6.1.-, 3.6.1.19, 3.6.1.8
   H2O + ITP(3-) <-> H(+) + diphosphate(3-) + IMP(2-)  (intracellular)
   Genes: LRC_RS07220 [LRC_13910]

46. IMP 1,2-hydrolase (decyclizing), EC 2.1.2.3, 3.5.4.10
   IMP(2-) + H2O <-> 5-formamido-1-(5-phospho-D-ribosyl)imidazole-4-carboxamide(2-)  (intracellular)
   Genes: purH [LRC_11270] or MetaCyc_GJVX_1178_MONOMER

47. 10-Formyltetrahydrofolate:5'-phosphoribosyl-5-amino-4-imidazolecarboxamide formyltransferase, EC 2.1.2.3
   10-formyltetrahydrofolate(2-) + 5-amino-1-(5-phospho-D-ribosyl)imidazole-4-carboxamide(2-) <-> 5-formamido-1-(5-phospho-D-ribosyl)imidazole-4-carboxamide(2-) + (6S)-5,6,7,8-tetrahydrofolate  (intracellular)
   Genes: purH [LRC_11270] or LRC_RS04910 [LRC_09180] or purN [LRC_11280] or MetaCyc_GJVX_1178_MONOMER

48. 5-formaminoimidazole-4-carboxamide-1-beta-D-ribofuranosyl 5'-monophosphate synthetase, EC 6.3.4.-
   ATP + 5-amino-1-(5-phospho-D-ribosyl)imidazole-4-carboxamide(2-) + formate <-> 5-formamido-1-(5-phospho-D-ribosyl)imidazole-4-carboxamide(2-) + ADP + phosphate  (intracellular)
   Genes: purH [LRC_11270]

49. 10-Formyltetrahydrofolate:5'-phosphoribosylglycinamide formyltransferase, EC 2.1.2.2
   H(+) + N(2)-formyl-N(1)-(5-phospho-D-ribosyl)glycinamide(2-) + (6S)-5,6,7,8-tetrahydrofolate <-> 10-formyltetrahydrofolate(2-) + N(1)-(5-phospho-D-ribosyl)glycinamide(1-)  (intracellular)
   Genes: purN [LRC_11280] or LRC_RS04910 [LRC_09180] or purH [LRC_11270] or MetaCyc_GJVX_1179_MONOMER

50. 5-Phospho-D-ribosylamine:glycine ligase (ADP-forming), EC 6.3.4.13
   H(+) + N(1)-(5-phospho-D-ribosyl)glycinamide(1-) + ADP + phosphate <-> glycine + ATP + 5-phosphonato-D-ribosylaminium(1-)  (intracellular)
   Genes: purD [LRC_11260] or MetaCyc_GJVX_1177_MONOMER

51. 5-Formiminotetrahydrofolate:glycine N-formiminotransferase, EC 2.1.2.4
   glycine + 5-formimidoyltetrahydrofolate(2-) <-> N-formimidoylglycine zwitterion + (6S)-5,6,7,8-tetrahydrofolate  (intracellular)
   Genes: MetaCyc_GJVX_713_MONOMER

52. 5'-Inosinate phosphoribohydrolase, EC 3.2.2.12
   hypoxanthine + D-ribose 5-phosphate <-> IMP(2-) + H2O  (intracellular)
   Genes: hpt [LRC_03550]

53. GMP:diphosphate 5-phospho-alpha-D-ribosyltransferase, EC 2.4.2.22, 2.4.2.7, 2.4.2.8
   guanine + 5-phosphoribosyl diphosphate <-> diphosphate(3-) + GMP(3-)  (intracellular)
   Genes: hpt [LRC_03550] or LRC_RS02685 [LRC_04980] or LRC_RS05565 [LRC_10550] or MetaCyc_GJVX_371_MONOMER or MetaCyc_GJVX_531_MONOMER

54. GTP diphosphohydrolase (diphosphate-forming), EC 3.5.4.25, 3.6.1.19, 3.6.1.55, 3.6.1.8, 3.6.1.9
   H2O + GTP <-> H(+) + diphosphate(3-) + GMP(3-)  (intracellular)
   Genes: LRC_RS07220 [LRC_13910]

55. XTP pyrophosphohydrolase, EC 3.6.1.-, 3.6.1.19
   H(+) + diphosphate(3-) + 5'-xanthylate(2-) <-> XTP(3-) + H2O  (intracellular)
   Genes: LRC_RS07220 [LRC_13910]

56. 2'-Deoxyinosine-5'-triphosphate pyrophosphohydrolase, EC 3.6.1.-, 3.6.1.19
   dITP + H2O <-> H(+) + diphosphate(3-) + dIMP  (intracellular)
   Genes: LRC_RS07220 [LRC_13910]

57. 1-(5'-Phosphoribosyl)-5-amino-4-imidazolecarboxamide:pyrophosphate phosphoribosyltransferase, EC 2.4.2.7
   5-phosphoribosyl diphosphate + 5-amino-4-imidazolecarboxyamide <-> diphosphate(3-) + 5-amino-1-(5-phospho-D-ribosyl)imidazole-4-carboxamide(2-)  (intracellular)
   Genes: LRC_RS05565 [LRC_10550]

58. 1-(5'-Phosphoribosyl)-5-amino-4-(N-succinocarboxamide)-imidazole AMP-lyase, EC 4.3.2.2
   (2S)-2-[5-amino-1-(5-O-phosphonato-beta-D-ribosyl)imidazole-4-carboxamido]succinate <-> 5-amino-1-(5-phospho-D-ribosyl)imidazole-4-carboxamide(2-) + fumarate(2-)  (intracellular)
   Genes: purB [LRC_11370] or MetaCyc_GJVX_1188_MONOMER

59. R02141, EC 3.5.2.-
   H(+) + 4-ureido-5-imidazole carboxylate <-> 9H-xanthine + H2O  (intracellular)

60. Xanthosine:orthophosphate ribosyltransferase, EC 2.4.2.-, 2.4.2.1
   9H-xanthine + alpha-D-ribose 1-phosphate(2-) <-> xanthosine + phosphate  (intracellular)

61. ATP:D-ribose-5-phosphate diphosphotransferase, EC 2.7.6.1
   H(+) + AMP + 5-phosphoribosyl diphosphate <-> ATP + D-ribose 5-phosphate  (intracellular)
   Genes: LRC_RS02475 [LRC_04590] or LRC_RS08630 [LRC_16610] or MetaCyc_GJVX_492_MONOMER or MetaCyc_GJVX_1735_MONOMER

62. D-Ribose 1,5-phosphomutase, EC 5.4.2.2, 5.4.2.7
   alpha-D-ribose 1-phosphate(2-) <-> D-ribose 5-phosphate  (intracellular)
   Genes: LRC_RS03350 [LRC_06250]

63. ADP-ribose ribophosphohydrolase, EC 3.6.1.-, 3.6.1.13, 3.6.1.21, 3.6.1.53
   H2O + ADP-D-ribose <-> 2 H(+) + AMP + D-ribose 5-phosphate  (intracellular)
   Genes: LRC_RS06680 [LRC_12840] or MetaCyc_GJVX_1335_MONOMER

64. 1-(5-Phosphoribosyl)-5-amino-4-carboxyimidazole:L-aspartate ligase (ADP-forming), EC 6.3.2.6
   H(+) + (2S)-2-[5-amino-1-(5-O-phosphonato-beta-D-ribosyl)imidazole-4-carboxamido]succinate + ADP + phosphate <-> ATP + L-aspartate(1-) + 5-amino-1-(5-phosphonato-D-ribosyl)imidazole-4-carboxylate  (intracellular)
   Genes: purC [LRC_11340] or MetaCyc_GJVX_1185_MONOMER

65. 5-carboxyamino-1-(5-phospho-D-ribosyl)imidazole carboxymutase, EC 5.4.99.18
   5-amino-1-(5-phosphonato-D-ribosyl)imidazole-4-carboxylate <-> 5-carboxylatoamino-1-(5-O-phosphonato-D-ribosyl)imidazole(3-)  (intracellular)
   Genes: purE [LRC_11390] or MetaCyc_GJVX_1190_MONOMER

66. ATP:AMP phosphotransferase, EC 2.7.4.3
   AMP + ATP <-> 2 ADP  (intracellular)
   Genes: LRC_RS01575 [LRC_02970] or MetaCyc_GJVX_313_MONOMER

67. guanosine 3'-diphosphate 5'-triphosphate 5'-phosphohydrolase, EC 3.6.1.11, 3.6.1.40
   2 H(+) + guanosine 3',5'-bis(diphosphate) + phosphate <-> H(+) + guanosine 3'-diphosphate 5'-triphosphate + H2O  (intracellular)
   Genes: LRC_RS02315 [LRC_04300] or LRC_RS06935 [LRC_13350] or LRC_RS06945 [LRC_13370]

68. ATP:GTP 3'-diphosphotransferase, EC 2.7.6.5
   H(+) + AMP + guanosine 3'-diphosphate 5'-triphosphate <-> ATP + GTP  (intracellular)
   Genes: yjbM [LRC_07680] or LRC_RS06115 [LRC_11670] or MetaCyc_GJVX_1218_MONOMER

69. ATP:ADP phosphatransferase, EC 2.4.2.12, 2.7.4.6, 3.6.4.10
   ATP + ADP <-> ATP + ADP  (intracellular)
   Genes: pyk [LRC_08170]

70. ATP phosphohydrolase, EC 3.6.3.6
   H2O + ATP <-> H(+) + ADP + phosphate  (intracellular)
   Genes: MetaCyc_GJVX_690_MONOMER or MetaCyc_GJVX_1444_MONOMER or MetaCyc_GJVX_563_MONOMER or MetaCyc_GJVX_598_MONOMER

71. Adenosine:phosphate alpha-D-ribosyltransferase, EC 2.4.2.1, 2.4.2.28
   adenosine + phosphate <-> adenine + alpha-D-ribose 1-phosphate(2-)  (intracellular)

72. Deoxyadenosine:orthophosphate ribosyltransferase, EC 2.4.2.1, 2.4.2.4
   adenine + 2-deoxy-alpha-D-ribose 1-phosphate(2-) <-> 2'-deoxyadenosine + phosphate  (intracellular)

73. guanosine:phosphate alpha-D-ribosyltransferase, EC 2.4.2.1, 2.4.2.15
   guanine + alpha-D-ribose 1-phosphate(2-) <-> guanosine + phosphate  (intracellular)

Genes: pyk, MetaCyc_GJVX_867_MONOMER, LRC_RS02475, LRC_RS08630, MetaCyc_GJVX_492_MONOMER, MetaCyc_GJVX_1735_MONOMER, LRC_RS03350, nrdF, nrdE, MetaCyc_GJVX_1617_MONOMER, MetaCyc_GJVX_1618_MONOMER, purF, MetaCyc_GJVX_1181_MONOMER, purD, MetaCyc_GJVX_1177_MONOMER, purN, LRC_RS04910, purH, MetaCyc_GJVX_1179_MONOMER, purM, MetaCyc_GJVX_1180_MONOMER, MetaCyc_GJVX_1178_MONOMER, purB, MetaCyc_GJVX_1188_MONOMER, purC, MetaCyc_GJVX_1185_MONOMER, rpoB, rpoC, LRC_RS01600, rpoE, rpoZ, nrdD, dnaN, dnaX, holB, LRC_RS03510, LRC_RS05350, LRC_RS05470, polA, holA, LRC_RS01575, MetaCyc_GJVX_313_MONOMER, LRC_RS00165, MetaCyc_GJVX_32_MONOMER, LRC_RS05565, MetaCyc_GJVX_1105_MONOMER, LRC_RS04235, MetaCyc_GJVX_827_MONOMER, guaB, MetaCyc_GJVX_1710_MONOMER, guaA, MetaCyc_GJVX_1891_MONOMER, MetaCyc_GJVX_916_MONOMER, hpt, MetaCyc_GJVX_371_MONOMER, MetaCyc_GJVX_531_MONOMER, LRC_RS02685, LRC_RS00955, gmk, MetaCyc_GJVX_184_MONOMER, MetaCyc_GJVX_1276_MONOMER, LRC_RS02315, LRC_RS06935, LRC_RS06945, yjbM, LRC_RS06115, MetaCyc_GJVX_1218_MONOMER, purL, purQ, purS, MetaCyc_GJVX_1182_MONOMER, MetaCyc_GJVX_1183_MONOMER, MetaCyc_GJVX_1184_MONOMER, LRC_RS07220, LRC_RS06680, MetaCyc_GJVX_1335_MONOMER, LRC_RS02695, purK, MetaCyc_GJVX_1189_MONOMER, purE, MetaCyc_GJVX_1190_MONOMER, MetaCyc_GJVX_58_MONOMER, MetaCyc_GJVX_1191_MONOMER, MetaCyc_GJVX_1112_MONOMER, MetaCyc_GJVX_1267_MONOMER, MetaCyc_GJVX_1444_MONOMER, MetaCyc_GJVX_690_MONOMER, MetaCyc_GJVX_563_MONOMER, MetaCyc_GJVX_598_MONOMER, MetaCyc_GJVX_713_MONOMER, MetaCyc_GJVX_616_MONOMER

Subsystem: Purine metabolism